One subsystem of Lactobacillus reuteri strain 105n (Tjmoutinho/Lactobacillus), a genome-scale metabolic model of Limosilactobacillus reuteri: 4 reactions and 2 genes.
The model file names no subsystems; reactions are grouped by the subsystem or pathway that their identifiers have in BiGG, VMH, KEGG or MetaCyc, so a group may be only a fragment of its pathway.

1. rxn07875, EC 1.2.1.-, 1.2.1.86
   H2O + NAD + Geranial ⇌ NADH + 2 H+ + Geranic acid  (cytosol)
   Genes: 1598_._340_._peg_._1804

2. rxn07876, EC 1.2.1.-
   H2O + NAD + (R)-(+)-Citronellal ⇌ NADH + 2 H+ + Citronellate  (cytosol)
   Genes: 1598_._340_._peg_._1804

3. rxn07885, EC 1.2.1.-
   H2O + NAD + (S)-(-)-Citronellal ⇌ NADH + 2 H+ + Citronellate  (cytosol)
   Genes: 1598_._340_._peg_._1804

4. 3-hydroxy-5-methylhex-4-enoyl-CoA:NAD+ oxidoreductase, EC 1.1.1.35
   NAD + 3-Hydroxy-5-methylhex-4-enoyl-CoA ⇌ NADH + H+ + 5-Methyl-3-oxo-4-hexenoyl-CoA  (cytosol)
   Genes: 1598_._340_._peg_._1034

Genes: 1598_._340_._peg_._1804, 1598_._340_._peg_._1034

Subsystem: Geraniol degradation